Fatty acid metabolism in Yarrowia lipolytica CLIB122
Subsystem of Model Exported from COBRA Toolbox (Ampholyt/ppa-yli-comparison), a genome-scale metabolic model of Yarrowia lipolytica CLIB122. It holds 56 reactions and 9 genes.

- NADH + H+ + 3-Oxostearoyl-CoA <=> NAD+ + 3-Hydroxyoctadecanoyl-CoA in the mitochondrion. 3-hydroxyacyl-CoA dehydrogenase (3-oxooctadecanoyl-CoA), no gene assigned.
- 3-Hydroxyoctadecanoyl-CoA <=> H2O + (2E)-Octadecenoyl-CoA in the mitochondrion. 3-hydroxyacyl-CoA dehydratase (3-hydroxyoctadecanoyl-CoA) (EC 4.2.1.17), encoded by YALI0B10406g.
- CoA + 3-Oxostearoyl-CoA => Acetyl-CoA + Palmitoyl-CoA in the mitochondrion. acetyl-CoA acyltransferase (hexadecanoyl-CoA) (EC 2.3.1.16), encoded by YALI0E18568g.
- Acetyl-CoA + Carnitine <=> CoA + O-Acetylcarnitine in the mitochondrion. Acetyl-CoA:carnitine O-acetyltransferase (EC 2.3.1.7), encoded by YALI0B10340g or YALI0F21197g.
- Oxygen + Palmitoyl-CoA => Hydrogen peroxide + trans-Hexadec-2-enoyl-CoA in the mitochondrion. acyl-CoA oxidase (hexadecanoyl-CoA) (EC 1.3.3.6), encoded by YALI0C23859g or YALI0D24750g or YALI0F10857g.
- (S)-3-Hydroxyhexadecanoyl-CoA <=> H2O + trans-Hexadec-2-enoyl-CoA in the mitochondrion. (S)-3-Hydroxyhexadecanoyl-CoA hydro-lyase (EC 4.2.1.17), encoded by YALI0B10406g.
- H2O + Palmitoyl-CoA => H+ + CoA + Hexadecanoic acid in the mitochondrion. acyl-CoA thioesterase (EC 3.1.2.2), encoded by YALI0F14729g.
- CoA + ATP + Hexadecanoic acid => Palmitoyl-CoA + Diphosphate + AMP in the mitochondrion. fatty-acid--CoA ligase (hexadecanoate) (EC 6.2.1.3), encoded by YALI0D17864g.
- NADH + H+ + 3-Oxopalmitoyl-CoA <=> NAD+ + (S)-3-Hydroxyhexadecanoyl-CoA in the mitochondrion. 3-hydroxyacyl-CoA dehydrogenase (3-oxohexadecanoyl-CoA), no gene assigned.
- CoA + 3-Oxopalmitoyl-CoA => Acetyl-CoA + Tetradecanoyl-CoA in the mitochondrion. myristoyl-CoA:acetylCoA C-myristoyltransferase (EC 2.3.1.16), encoded by YALI0E18568g.
- Oxygen + Tetradecanoyl-CoA => Hydrogen peroxide + trans-Tetradec-2-enoyl-CoA in the mitochondrion. acyl-CpA oxidase (tetradecanoyl-CoA) (EC 1.3.3.6), encoded by YALI0C23859g or YALI0D24750g or YALI0F10857g.
- (S)-3-Hydroxytetradecanoyl-CoA <=> H2O + trans-Tetradec-2-enoyl-CoA in the mitochondrion. (S)-3-Hydroxytetradecanoyl-CoA hydro-lyase (EC 4.2.1.17), encoded by YALI0B10406g.
- H2O + Tetradecanoyl-CoA => H+ + CoA + Tetradecanoic acid in the mitochondrion. acyl-CoA thioesterase (EC 3.1.2.2), encoded by YALI0F14729g.
- CoA + ATP + Tetradecanoic acid => Tetradecanoyl-CoA + Diphosphate + AMP in the mitochondrion. fatty-acid--CoA ligase (tetradecanoate) (EC 6.2.1.3), encoded by YALI0D17864g.
- NADH + H+ + 3-Oxotetradecanoyl-CoA <=> NAD+ + (S)-3-Hydroxytetradecanoyl-CoA in the mitochondrion. 3-Hydroxyacyl-CoA dehydrogenase (3-oxotetradecanoyl-CoA), no gene assigned.
- CoA + 3-Oxotetradecanoyl-CoA => Acetyl-CoA + Lauroyl-CoA in the mitochondrion. Lauroyl-CoA:acetyl-CoA C-acyltransferase (EC 2.3.1.16), encoded by YALI0E18568g.
- Oxygen + Lauroyl-CoA => Hydrogen peroxide + 2-trans-Dodecenoyl-CoA in the mitochondrion. acyl-CoA oxidase (dodecanoyl-CoA) (EC 1.3.3.6), encoded by YALI0C23859g or YALI0D24750g or YALI0F10857g.
- (S)-3-Hydroxydodecanoyl-CoA <=> H2O + 2-trans-Dodecenoyl-CoA in the mitochondrion. (S)-3-Hydroxydodecanoyl-CoA hydro-lyase (EC 4.2.1.17), encoded by YALI0B10406g.
- H2O + Lauroyl-CoA => H+ + CoA + Dodecanoic acid in the mitochondrion. acyl-CoA thioesterase (EC 3.1.2.2), encoded by YALI0F14729g.
- CoA + ATP + Dodecanoic acid => Lauroyl-CoA + Diphosphate + AMP in the mitochondrion. fatty-acid--CoA ligase (dodecanoate) (EC 6.2.1.3), encoded by YALI0D17864g.
- NADH + H+ + 3-Oxododecanoyl-CoA <=> NAD+ + (S)-3-Hydroxydodecanoyl-CoA in the mitochondrion. 3-hydroxyacyl-CoA dehydrogenase (3-oxodecanoyl-CoA), no gene assigned.
- CoA + 3-Oxododecanoyl-CoA => Acetyl-CoA + Decanoyl-CoA in the mitochondrion. Decanoyl-CoA:acetyl-CoA C-acyltransferase (EC 2.3.1.16), encoded by YALI0E18568g.
- Oxygen + Decanoyl-CoA => Hydrogen peroxide + trans-Dec-2-enoyl-CoA in the mitochondrion. acyl-CoA oxidase (decanoyl-CoA) (EC 1.3.3.6), encoded by YALI0C23859g or YALI0D24750g or YALI0F10857g.
- (S)-Hydroxydecanoyl-CoA <=> H2O + trans-Dec-2-enoyl-CoA in the mitochondrion. (S)-Hydroxydecanoyl-CoA hydro-lyase (EC 4.2.1.17), encoded by YALI0B10406g.
- H2O + Decanoyl-CoA => H+ + CoA + Decanoic acid in the mitochondrion. acyl-CoA thioesterase (EC 3.1.2.2), encoded by YALI0F14729g.
- CoA + ATP + Decanoic acid => Decanoyl-CoA + Diphosphate + AMP in the mitochondrion. fatty-acid--CoA ligase (decanoate) (EC 6.2.1.3), encoded by YALI0D17864g.
- NADH + H+ + 3-Oxodecanoyl-CoA <=> NAD+ + (S)-Hydroxydecanoyl-CoA in the mitochondrion. 3-hydroxyacyl-CoA dehydrogenase (3-oxodecanoyl-CoA), no gene assigned.
- CoA + 3-Oxodecanoyl-CoA => Acetyl-CoA + Octanoyl-CoA in the mitochondrion. Octanoyl-CoA:acetyl-CoA C-acyltransferase (EC 2.3.1.16), encoded by YALI0E18568g.
- 3 H2O + 3 NAD+ + 3 CoA + 3 Oxygen + Octanoyl-CoA => 3 NADH + 3 H+ + 4 Acetyl-CoA + 3 Hydrogen peroxide in the mitochondrion. fatty acid oxidation (octanoyl-CoA), encoded by (YALI0C23859g or YALI0D24750g or YALI0F10857g) and YALI0B10406g and YALI0E18568g.
- H2O + Octanoyl-CoA => H+ + CoA + Octanoic acid in the mitochondrion. acyl-CoA thioesterase (EC 3.1.2.2), encoded by YALI0F14729g.
- CoA + ATP + Octanoic acid => Octanoyl-CoA + Diphosphate + AMP in the mitochondrion. fatty-acid--CoA ligase (octanoate) (EC 6.2.1.3), encoded by YALI0D17864g.
- CoA + ATP + tetradecenoate => Tetradecenoyl-CoA + Diphosphate + AMP in the mitochondrion. fatty-acid--CoA ligase (tetradecenoate) (EC 6.2.1.3), encoded by YALI0D17864g.
- 6 H2O + 6 NAD+ + 6 CoA + NADPH + 6 Oxygen + Tetradecenoyl-CoA => 6 NADH + 5 H+ + 7 Acetyl-CoA + NADP+ + 6 Hydrogen peroxide in the mitochondrion. fatty acid oxidation, encoded by (YALI0C23859g or YALI0D24750g or YALI0F10857g) and YALI0B10406g and YALI0E18568g.
- 6 H2O + 6 NAD+ + 6 CoA + 5 Oxygen + Tetradecenoyl-CoA => 6 NADH + 6 H+ + 7 Acetyl-CoA + 5 Hydrogen peroxide in the mitochondrion. Fatty acid oxidation, encoded by (YALI0C23859g or YALI0D24750g or YALI0F10857g) and YALI0B10406g and YALI0E18568g.
- CoA + ATP + (9Z)-Hexadecenoic acid => Hexadecenoyl-CoA + Diphosphate + AMP in the mitochondrion. fatty-acid--CoA ligase (hexadecenoate) (EC 6.2.1.3), encoded by YALI0D17864g.
- 7 H2O + 7 NAD+ + 7 CoA + NADPH + 7 Oxygen + Hexadecenoyl-CoA => 7 NADH + 6 H+ + 8 Acetyl-CoA + NADP+ + 7 Hydrogen peroxide in the mitochondrion. Fatty acid oxidation, encoded by (YALI0C23859g or YALI0D24750g or YALI0F10857g) and YALI0B10406g and YALI0E18568g.
- 7 H2O + 7 NAD+ + 7 CoA + 6 Oxygen + Hexadecenoyl-CoA => 7 NADH + 7 H+ + 8 Acetyl-CoA + 6 Hydrogen peroxide in the mitochondrion. Fatty acid oxidation, encoded by (YALI0C23859g or YALI0D24750g or YALI0F10857g) and YALI0B10406g and YALI0E18568g.
- CoA + ATP + octadecenoate => Octadecenoyl-CoA + Diphosphate + AMP in the mitochondrion. fatty-acid--CoA ligase (octadecenoate) (EC 6.2.1.3), encoded by YALI0D17864g.
- 8 H2O + 8 NAD+ + 8 CoA + NADPH + 8 Oxygen + Octadecenoyl-CoA => 8 NADH + 7 H+ + 9 Acetyl-CoA + NADP+ + 8 Hydrogen peroxide in the mitochondrion. Fatty acid oxidation, encoded by (YALI0C23859g or YALI0D24750g or YALI0F10857g) and YALI0B10406g and YALI0E18568g.
- 8 H2O + 8 NAD+ + 8 CoA + 7 Oxygen + Octadecenoyl-CoA => 8 NADH + 8 H+ + 9 Acetyl-CoA + 7 Hydrogen peroxide in the mitochondrion. Fatty acid oxidation, encoded by (YALI0C23859g or YALI0D24750g or YALI0F10857g) and YALI0B10406g and YALI0E18568g.
- CoA + ATP + octadecadienoate (n-C18:2) => Octadecynoyl-CoA + Diphosphate + AMP in the mitochondrion. fatty-acid--CoA ligase (octadecynoate) (EC 6.2.1.3), encoded by YALI0D17864g.
- 8 H2O + 8 NAD+ + 8 CoA + 2 NADPH + 8 Oxygen + Octadecynoyl-CoA => 8 NADH + 6 H+ + 9 Acetyl-CoA + 2 NADP+ + 8 Hydrogen peroxide in the mitochondrion. Fatty acid oxidation, encoded by (YALI0C23859g or YALI0D24750g or YALI0F10857g) and YALI0B10406g and YALI0E18568g.
- 8 H2O + 8 NAD+ + 8 CoA + NADPH + 7 Oxygen + Octadecynoyl-CoA => 8 NADH + 7 H+ + 9 Acetyl-CoA + NADP+ + 7 Hydrogen peroxide in the mitochondrion. Fatty acid oxidation, encoded by (YALI0C23859g or YALI0D24750g or YALI0F10857g) and YALI0B10406g and YALI0E18568g.
- 8 H2O + 8 NAD+ + 8 CoA + 6 Oxygen + Octadecynoyl-CoA => 8 NADH + 8 H+ + 9 Acetyl-CoA + 6 Hydrogen peroxide in the mitochondrion. Fatty acid oxidation, encoded by (YALI0C23859g or YALI0D24750g or YALI0F10857g) and YALI0B10406g and YALI0E18568g.
- CoA + ATP + hexacosanoate (n-C26:0) => Hexacosanoyl-CoA + Diphosphate + AMP in the mitochondrion. fatty-acid--CoA ligase (n-C26:0) (EC 6.2.1.3), encoded by YALI0D17864g.
- Oxygen + Hexacosanoyl-CoA => Hydrogen peroxide + trans-Hexacos-2-enoyl-CoA in the mitochondrion. acyl-CoA oxidase (hexacanoyl-CoA) (EC 1.3.3.6), encoded by YALI0C23859g or YALI0D24750g or YALI0F10857g.
- H2O + trans-Hexacos-2-enoyl-CoA <=> (S)-3-Hydroxyhexacosyl-CoA in the mitochondrion. 3-hydroxyacyl-CoA dehydratase (3-hydroxyhexacosyl-CoA) (EC 4.2.1.17), encoded by YALI0B10406g.
- NAD+ + (S)-3-Hydroxyhexacosyl-CoA <=> NADH + H+ + 3-Oxohexacosyl-CoA in the mitochondrion. 3-hydroxyacyl-CoA dehydrogenase (3-oxohexacosyl-CoA), no gene assigned.
- CoA + 3-Oxohexacosyl-CoA => Acetyl-CoA + Tetracosanoyl-CoA in the mitochondrion. acetyl-CoA acyltransferase (tetracosanoyl-CoA) (EC 2.3.1.16), encoded by YALI0E18568g.
- 3 H2O + 3 NAD+ + 3 CoA + 3 Oxygen + Tetracosanoyl-CoA => 3 NADH + 3 H+ + 3 Acetyl-CoA + 3 Hydrogen peroxide + Stearoyl-CoA in the mitochondrion. fatty acid oxidation (tetradecansoyl-CoA), encoded by (YALI0C23859g or YALI0D24750g or YALI0F10857g) and YALI0B10406g and YALI0E18568g.
- Oxygen + Stearoyl-CoA => Hydrogen peroxide + (2E)-Octadecenoyl-CoA in the mitochondrion. acyl-CoA oxidase (octadecanoyl-CoA) (EC 1.3.3.6), encoded by YALI0C23859g or YALI0D24750g or YALI0F10857g.
- H2O + Stearoyl-CoA => H+ + CoA + Octadecanoic acid in the mitochondrion. acyl-CoA thioesterase (EC 3.1.2.2), encoded by YALI0F14729g.
- CoA + ATP + Octadecanoic acid => Stearoyl-CoA + Diphosphate + AMP in the mitochondrion. fatty-acid--CoA ligase (octadecanoate) (EC 6.2.1.3), encoded by YALI0D17864g.
- H2O + Tetracosanoyl-CoA => H+ + CoA + MNXM114383 in the mitochondrion. acyl-CoA thioesterase (EC 3.1.2.2), encoded by YALI0F14729g.
- CoA + ATP + MNXM114383 => Tetracosanoyl-CoA + Diphosphate + AMP in the mitochondrion. fatty-acid--CoA ligase (n-C24:0) (EC 6.2.1.3), encoded by YALI0D17864g.
- Acetyl-CoA + Carnitine <=> CoA + O-Acetylcarnitine in the cytoplasm. Acetyl-CoA:carnitine O-acetyltransferase (EC 2.3.1.7), encoded by YALI0B10340g or YALI0F21197g.